L-carnitine degradation III in an organism or community that the file does not name
Subsystem of 378_genome (pavan-kumar-s/community_modelling), a genome-scale metabolic model of an organism or community that the file does not name. It holds 4 reactions and 6 genes.

1. (S)-malate:NAD+ oxidoreductase (decarboxylating), EC 1.1.1.38
   NAD + L-Malate => CO2 + Pyruvate + NADH  (cytosol)
   Genes: NODE_1_83682_82435

2. oxaloacetate carboxy-lyase (pyruvate-forming), EC 1.1.1.40
   H+ + Oxaloacetate => CO2 + Pyruvate  (cytosol)
   Genes: (NODE_1_159489_161054 and (NODE_2_345914_347140 or NODE_3_72888_73958)) or NODE_1_83682_82435

3. Acetaldehyde:NADP+ oxidoreductase, EC 1.2.1.4
   H2O + NADP + Acetaldehyde => 2 H+ + NADPH + Acetate  (cytosol)
   Genes: NODE_1_2214912_2216345

4. 6-Oxohexanoate:NADP oxidoreductase, EC 1.2.1.63
   H2O + NADP + 6-Oxohexanoate <=> 2 H+ + NADPH + Adipate  (cytosol)
   Genes: NODE_1_2214897_2216339